GCA_025148125.1 (dienerlab/2026_strain_course): 6-hydroxymethyl-dihydropterin diphosphate biosynthesis III (Chlamydia)
Organism: an organism or community that the file does not name
5 reactions and 2 genes.

1. GTP 7,8-8,9-dihydrolase (diphosphate-forming), EC 3.5.4.25
   3 H2O + GTP -> PPi + 3 H+ + Formate + 2,5-Diamino-6-(5'-phosphoribosylamino)-4-pyrimidineone  (cytosol)
   Genes: CP102267_1_2695

2. 2-amino-4-hydroxy-6-(D-erythro-1,2,3-trihydroxypropyl)-7,8-dihydropteridine glycolaldehyde-lyase, EC 4.1.2.25
   Dihydroneopterin -> Glycolaldehyde + 6-hydroxymethyl dihydropterin  (cytosol)
   Genes: CP102267_1_1356

3. ATP:2-amino-4-hydroxy-6-hydroxymethyl-7,8-dihydropteridine 6'-pyrophosphotransferase, EC 2.7.6.3
   ATP + 6-hydroxymethyl dihydropterin -> H+ + AMP + 2-Amino-4-hydroxy-6-hydroxymethyl-7-8-dihydropteridinediphosphate  (cytosol)
   Genes: CP102267_1_1356

4. Dihydroneopterin monophosphate dephosphorylase, EC 3.6.1.-
   Phosphate + Dihydroneopterin <-> H2O + Dihydroneopterin phosphate  (cytosol)

5. 2-amino-4-hydroxy-6-hydroxymethyldihydropteridine diphosphokinase, EC 2.7.6.3
   ATP + 2-amino-6-[1-hydroxyethyl]-7-methyl-7,8-dihydropterin -> 2 H+ + AMP + [1-(2-amino-7-methyl-4-oxo-7,8-dihydro-3H-pteridin-6-yl)]ethyl diphosphate  (cytosol)
   Genes: CP102267_1_1356

Genes: CP102267_1_2695, CP102267_1_1356